S63_minglc_871_04-11-2021 (andreas-wagner-uzh/community-assembly-2022): Starch and sucrose metabolism
Organism: an organism or community that the file does not name
4 reactions.
The model file names no subsystems; reactions are grouped by the subsystem or pathway that their identifiers have in BiGG, VMH, KEGG or MetaCyc, so a group may be only a fragment of its pathway.

- H2O + CELB → 2 beta-D-Glucose in the cytosol. beta-D-Glucoside glucohydrolase, no gene assigned.
- Phosphate + tre → D-Glucose + beta-D-Glucose 1-phosphate in the cytosol. alpha,alpha-Trehalose:orthophosphate beta-D-glucosyltransferase, no gene assigned.
- beta-D-Glucose 1-phosphate ⇌ beta-D-Glucose 6-phosphate in the cytosol. beta-D-Glucose 1-phosphate 1,6-phosphomutase, no gene assigned.
- H2O + CELB → 2 D-Glucose in the cytosol. 1,4-beta-D-Glucan glucohydrolase, no gene assigned.